AGORA2 Acinetobacter baumannii NIPH 146: Ubiquinone and other terpenoid-quinone biosynthesis
Organism: Acinetobacter baumannii NIPH 146
20 reactions and 8 genes.

reaction | equation | compartment | EC | gene rule | PMID
AMMQT8r: S-adenosylmethione:2-demthylmenaquinone methyltransferase (menaquinone 8) | 2-Demethylmenaquinone 8 + S-Adenosyl-L-methionine <-> S-Adenosyl-L-homocysteine + proton + Menaquinone 8 | cytosol | - | 1217639.3.863.peg | -
DMQMT2: 3-demethylubiquinone-9 3-o-methyltransferase | S-Adenosyl-L-methionine + 2-Octaprenyl-3-methyl-5-hydroxy-6-methoxy-1,4-benzoquinone <-> S-Adenosyl-L-homocysteine + Ubiquinone-8 | cytosol | 2.1.1.64 | 1217639.3.538_11.peg or 1217639.3.538_11.peg | -
CHRPL: Chorismate pyruvate lyase | chorismate -> 4-hydroxybenzoate + Pyruvate | cytosol | 4.1.3.40 | 1217639.3.3103_1.peg | -
HBZOPT: Hydroxybenzoate octaprenyltransferase | 4-hydroxybenzoate + all-trans-Octaprenyl diphosphate -> 3-Octaprenyl-4-hydroxybenzoate + Diphosphate | cytosol | 2.5.1.39 | 1217639.3.3102_4.peg | -
OPHBDC: Octaprenyl-hydroxybenzoate decarboxylase | 3-Octaprenyl-4-hydroxybenzoate + proton -> 2-Octaprenylphenol + Carbon dioxide | cytosol | 4.1.1.- | 1217639.3.866_7.peg | -
NOPHMO: R04987 | 2-Octaprenylphenol + proton + Nicotinamide adenine dinucleotide phosphate - reduced + O2 -> 2-Octaprenyl-6-hydroxyphenol + Water + Nicotinamide adenine dinucleotide phosphate | cytosol | 1.14.13.- | 1217639.3.1485.peg | -
OHPHM: 2-octaprenyl-6-hydroxyphenol methylase | 2-Octaprenyl-6-hydroxyphenol + S-Adenosyl-L-methionine -> 2-Octaprenyl-6-methoxyphenol + S-Adenosyl-L-homocysteine + proton | cytosol | 2.1.1.222, 2.1.1.64 | 1217639.3.538_11.peg or 1217639.3.538_11.peg | -
2OMPHH: 2-octaprenyl-6-methoxyphenol hydroxylase | 2-Octaprenyl-6-methoxyphenol + O2 -> 2-Octaprenyl-6-methoxy-1,4-benzoquinone + Water | cytosol | 1.14.13.- | 1217639.3.1484.peg | -
OMPHHX3: 2-octaprenyl-6-methoxyphenol hydroxylase (anaerobic) | 2-Octaprenyl-6-methoxyphenol + 2 ATP + 3 Water + Nicotinamide adenine dinucleotide -> 2-Octaprenyl-6-methoxy-1,4-benzoquinol + 2 ADP + 3 proton + Nicotinamide adenine dinucleotide - reduced + 2 hydrogenphosphate | cytosol | 1.14.13.- | - | -
OMBZLM: 2-Octaprenyl-6-methoxy-benzoquinol methylase | 2-Octaprenyl-6-methoxy-1,4-benzoquinol + S-Adenosyl-L-methionine -> 2-Octaprenyl-3-methyl-6-methoxy- 1,4-benzoquinol + S-Adenosyl-L-homocysteine + proton | cytosol | 2.1.1.201 | - | -
OMMBLHX3: 2-Octaprenyl-3-methyl-6-methoxy-1,4-benzoquinol hydroxylase (anaerobic) | 2-Octaprenyl-3-methyl-6-methoxy- 1,4-benzoquinol + 2 ATP + 3 Water + Nicotinamide adenine dinucleotide -> 2-Octaprenyl-3-methyl-5-hydroxy-6-methoxy-1,4-benzoquinol + 2 ADP + 3 proton + Nicotinamide adenine dinucleotide - reduced + 2 hydrogenphosphate | cytosol | 1.14.13.- | - | -
DMQMT: 3-Dimethylubiquinonol 3-methyltransferase | 2-Octaprenyl-3-methyl-5-hydroxy-6-methoxy-1,4-benzoquinol + S-Adenosyl-L-methionine -> S-Adenosyl-L-homocysteine + proton + Ubiquinol-8 | cytosol | 2.1.1.64 | - | -
OPHHX3: 2-Octaprenylphenol hydroxylase (anaerobic) | 2-Octaprenylphenol + 2 ATP + 3 Water + Nicotinamide adenine dinucleotide -> 2-Octaprenyl-6-hydroxyphenol + 2 ADP + 3 proton + Nicotinamide adenine dinucleotide - reduced + 2 hydrogenphosphate | cytosol | - | - | -
2S6HCC: 2 succinyl 6 hydroxy 2 4 cyclohexadiene 1 carboxylate synthase | 2-Oxoglutarate + proton + Isochorismate <-> 2-Succinyl-6-hydroxy-2,4-cyclohexadiene-1-carboxylate + Carbon dioxide + Pyruvate | cytosol | 4.2.99.20, 2.2.1.9 | - | -
SUCBZS: O-succinylbenzoate-CoA synthase | 2-Succinyl-6-hydroxy-2,4-cyclohexadiene-1-carboxylate -> Water + o-Succinylbenzoate | cytosol | 4.2.1.- | - | -
SUCBZL: o-succinylbenzoate-CoA ligase | ATP + Coenzyme A + o-Succinylbenzoate -> AMP + Diphosphate + O-Succinylbenzoyl-CoA | cytosol | 6.2.1.26 | - | -
NPHS: naphthoate synthase | O-Succinylbenzoyl-CoA -> Coenzyme A + 1,4-Dihydroxy-2-naphthoate | cytosol | 4.1.3.36 | - | -
DHNAOT4: 1,4-dihydroxy-2-naphthoate octaprenyltransferase | 1,4-Dihydroxy-2-naphthoate + proton + all-trans-Octaprenyl diphosphate -> 2-Demethylmenaquinol 8 + Carbon dioxide + Diphosphate | cytosol | 2.5.1.74 | - | -
AMMQLT8: S-adenosylmethione:2-demthylmenaquinole methyltransferase (menaquinone 8) | 2-Demethylmenaquinol 8 + S-Adenosyl-L-methionine -> S-Adenosyl-L-homocysteine + proton + Menaquinol 8 | cytosol | 2.1.1.163 | - | -
ICHORS: isochorismate synthase | chorismate <-> Isochorismate | cytosol | 5.4.99.6 | F979_RS19820 | -

Genes: 1217639.3.1484.peg, 1217639.3.863.peg, 1217639.3.3103_1.peg, 1217639.3.538_11.peg, 1217639.3.3102_4.peg, F979_RS19820, 1217639.3.1485.peg, 1217639.3.866_7.peg